KBase model GCF_000736415.1: Alanine, aspartate and glutamate metabolism
Organism: Campylobacter iguaniorum
10 reactions and 14 genes.
The model file names no subsystems; reactions are grouped by the subsystem or pathway that their identifiers have in BiGG, VMH, KEGG or MetaCyc, so a group may be only a fragment of its pathway.

- H2O + ATP + L-Aspartate + L-Glutamine → PPi + AMP + L-Glutamate + 2 H+ + L-Asparagine in the cytosol. L-aspartate:L-glutamine amido-ligase (AMP-forming) (EC 6.3.5.4), encoded by CIG1485E_RS07695 and CIG1485E_RS00305 and CIG1485E_RS00270. KEGG R00578.
- L-Glutamine + D-fructose-6-phosphate ⇌ L-Glutamate + D-Glucosamine phosphate in the cytosol. L-glutamine:D-fructose-6-phosphate isomerase (deaminating) (EC 2.6.1.16), encoded by CIG1485E_RS03200. KEGG R00768.
- ATP + NH3 + L-Glutamate → ADP + Phosphate + L-Glutamine + H+ in the cytosol. L-Glutamate:ammonia ligase (ADP-forming) (EC 6.3.1.2), encoded by CIG1485E_RS03645. KEGG R00253.
- NADP + 2 L-Glutamate ⇌ NADPH + 2-Oxoglutarate + L-Glutamine + H+ in the cytosol. L-Glutamate:NADP+ oxidoreductase (transaminating) (EC 1.4.1.13), encoded by CIG1485E_RS01915 and CIG1485E_RS01910. KEGG R00114.
- H2O + NADP + L-Glutamate ⇌ NADPH + NH3 + 2-Oxoglutarate + H+ in the cytosol. L-Glutamate:NADP+ oxidoreductase (deaminating) (EC 1.4.1.3, 1.4.1.4), encoded by CIG1485E_RS07540. KEGG R00248.
- 2-Oxoglutarate + L-Aspartate ⇌ L-Glutamate + Oxaloacetate in the cytosol. L-Aspartate:2-oxoglutarate aminotransferase (EC 2.6.1.1), encoded by CIG1485E_RS01520 and CIG1485E_RS04230. KEGG R00355.
- H2O + L-Asparagine → NH3 + L-Aspartate in the cytosol. L-Asparagine amidohydrolase (EC 3.5.1.1, 3.5.1.38), encoded by CIG1485E_RS04655. KEGG R00485.
- ATP + L-Aspartate + Citrulline ⇌ PPi + AMP + 2 H+ + L-Argininosuccinate in the cytosol. L-Citrulline:L-aspartate ligase (AMP-forming) (EC 6.3.4.5), encoded by CIG1485E_RS04155. KEGG R01954.
- L-Argininosuccinate ⇌ L-Arginine + Fumarate in the cytosol. 2-(Nomega-L-arginino)succinate arginine-lyase (fumarate-forming) (EC 4.3.2.1), encoded by CIG1485E_RS06600. KEGG R01086.
- L-Aspartate ⇌ NH3 + Fumarate in the cytosol. L-Aspartate ammonia-lyase (EC 3.5.1.38, 4.3.1.1), encoded by CIG1485E_RS07730. KEGG R00490.

Genes: CIG1485E_RS07695, CIG1485E_RS00305, CIG1485E_RS00270, CIG1485E_RS06600, CIG1485E_RS03200, CIG1485E_RS03645, CIG1485E_RS07540, CIG1485E_RS01520, CIG1485E_RS04230, CIG1485E_RS04155, CIG1485E_RS01915, CIG1485E_RS01910, CIG1485E_RS04655, CIG1485E_RS07730